De Novo Triacylglycerol Biosynthesis TG(i-20:0/8:0/13:0) (PW149356)

Organism: Mus musculus
Category: Metabolic
Propagated by homology from PW041091

Description
A triglyceride (TG, triacylglycerol, TAG, or triacylglyceride) is an ester derived from glycerol and three fatty acids. Triglycerides are the main constituents of body fat in humans and other animals, as well as vegetable fat. They are also present in the blood to enable the bidirectional transference of adipose fat and blood glucose from the liver, and are a major component of human skin oils. (Wikipedia) De novo biosynthesis of triglycerides is also known as the phosphatidic acid pathway, and it is mainly associated with the liver and adipose tissue. All membrane-localized enzymes are coloured dark green in the image. First, dihydroxyacetone phosphate (or glycerone phosphate) from glycolysis is used by the cytosolic enzyme glycerol-3-phosphate dehydrogenase [NAD(+)] to synthesize sn-glycerol 3-phosphate. Second, the mitochondrial outer membrane enzyme glycerol-3-phosphate acyltransferase esterifies an acyl-group to the sn-1 position of sn-glycerol 3-phosphate to form 1-acyl-sn-glycerol 3-phosphate (lysophosphatidic acid or LPA). The next three steps are localized to the endoplasmic reticulum membrane. The enzyme 1-acyl-sn-glycerol-3-phosphate acyltransferase converts LPA into phosphatidic acid (1,2-diacyl-sn-glycerol 3-phosphate) by esterifying an acyl-group to the sn-2 position of the glycerol backbone. Next, magnesium-dependent phosphatidate phosphatase catalyzes the conversion of phosphatidic acid into diacylglycerol. Last, the enzyme diacylglycerol O-acyltransferase synthesizes triacylglycerol from diacylglycerol and a fatty acyl-CoA.

Proteins
Glycerol-3-phosphate dehydrogenase [NAD(+)], cytoplasmic (Gpd1, P13707)

Metabolites
Coenzyme A; DG(i-20:0/8:0/0:0); Dihydroxyacetone phosphate; Glycerol 3-phosphate; Hydrogen Ion; Isoeicosanoyl-CoA; LysoPA(i-20:0/0:0); NAD; NADH; Octanoyl-CoA; PA(i-20:0/8:0); Phosphate; TG(i-20:0/8:0/13:0); Tridecanoyl-CoA; Water

Reactions among these elements
1. Dihydroxyacetone phosphate + NADH => Glycerol 3-phosphate + NAD; enzyme: Glycerol-3-phosphate dehydrogenase [NAD(+)], cytoplasmic (Gpd1)
2. Isoeicosanoyl-CoA + Glycerol 3-phosphate => Coenzyme A + LysoPA(i-20:0/0:0); enzyme: Glycerol-3-phosphate acyltransferase (Gpam)
3. LysoPA(i-20:0/0:0) + Octanoyl-CoA => Coenzyme A + PA(i-20:0/8:0); enzyme: 1-Acyl-sn-glycerol-3-phosphate acyltransferase
4. PA(i-20:0/8:0) + Water => DG(i-20:0/8:0/0:0) + Phosphate; enzyme: Phosphatidate phosphatase
5. DG(i-20:0/8:0/0:0) + Tridecanoyl-CoA => TG(i-20:0/8:0/13:0) + Coenzyme A; enzyme: Diacylglycerol O-acyltransferase